Biosynthesis of amino acids - Burkholderia thailandensis MSMB121
KEGG pathway btd01230
Organism: Burkholderia thailandensis MSMB121 (Prokaryotes > Bacteria > Betaproteobacteria > Burkholderia)
Projected from a reference pathway through KEGG orthologs, so not all of it need apply to this organism.
Class: Pathway map

## Valine/isoleucine biosynthesis, pyruvate => valine / 2-oxobutanoate => isoleucine (module M00019, complete in this genome)
1) Pyruvate => (S)-2-Acetolactate. (S)-2-Acetolactate + CO2 <=> 2 Pyruvate (R00226, EC 2.2.1.6). Catalysed by acetolactate synthase I/II/III large subunit: BTI_198, ilvB (BTI_2652), BTI_5111, BTI_5721; acetolactate synthase I/III small subunit: ilvN (BTI_2651).
2) (S)-2-Acetolactate <=> 3-Hydroxy-3-methyl-2-oxobutanoic acid (R05071, EC 1.1.1.86). Catalysed by ketol-acid reductoisomerase: ilvC (BTI_2650), BTI_4426.
3) 3-Hydroxy-3-methyl-2-oxobutanoic acid => (R)-2,3-Dihydroxy-3-methylbutanoate. (R)-2,3-Dihydroxy-3-methylbutanoate + NADP+ <=> 3-Hydroxy-3-methyl-2-oxobutanoic acid + NADPH + H+ (R04440, EC 1.1.1.86). Catalysed by ketol-acid reductoisomerase: ilvC, BTI_4426.
- Alternative to steps 2-3: (S)-2-Acetolactate => (R)-2,3-Dihydroxy-3-methylbutanoate. (R)-2,3-Dihydroxy-3-methylbutanoate + NADP+ <=> (S)-2-Acetolactate + NADPH + H+ (R04439, EC 1.1.1.86). Catalysed by ketol-acid reductoisomerase: ilvC, BTI_4426.
4) (R)-2,3-Dihydroxy-3-methylbutanoate => 3-Methyl-2-oxobutanoic acid. (R)-2,3-Dihydroxy-3-methylbutanoate <=> 3-Methyl-2-oxobutanoic acid + H2O (R04441, EC 4.2.1.9). Catalysed by dihydroxy-acid dehydratase: ilvD (BTI_2858).
5) 3-Methyl-2-oxobutanoic acid <=> L-Valine. L-Valine + 2-Oxoglutarate <=> 3-Methyl-2-oxobutanoic acid + L-Glutamate (R01214, EC 2.6.1.42). Catalysed by branched-chain amino acid aminotransferase: ilvE (BTI_3027), ilvE (BTI_5183).
6) New starting compound: 2-Oxobutanoate => (S)-2-Aceto-2-hydroxybutanoate. Pyruvate + 2-Oxobutanoate <=> (S)-2-Aceto-2-hydroxybutanoate + CO2 (R08648, EC 2.2.1.6). Catalysed by acetolactate synthase I/II/III large subunit: BTI_198, ilvB, BTI_5111, BTI_5721; acetolactate synthase I/III small subunit: ilvN.
7) (S)-2-Aceto-2-hydroxybutanoate <=> (R)-3-Hydroxy-3-methyl-2-oxopentanoate (R05069, EC 1.1.1.86). Catalysed by ketol-acid reductoisomerase: ilvC, BTI_4426.
8) (R)-3-Hydroxy-3-methyl-2-oxopentanoate => (R)-2,3-Dihydroxy-3-methylpentanoate. (R)-2,3-Dihydroxy-3-methylpentanoate + NADP+ <=> (R)-3-Hydroxy-3-methyl-2-oxopentanoate + NADPH + H+ (R05068, EC 1.1.1.86). Catalysed by ketol-acid reductoisomerase: ilvC, BTI_4426.
9) (R)-2,3-Dihydroxy-3-methylpentanoate => (S)-3-Methyl-2-oxopentanoic acid. (R)-2,3-Dihydroxy-3-methylpentanoate <=> (S)-3-Methyl-2-oxopentanoic acid + H2O (R05070, EC 4.2.1.9). Catalysed by dihydroxy-acid dehydratase: ilvD.
10) (S)-3-Methyl-2-oxopentanoic acid <=> L-Isoleucine. L-Isoleucine + 2-Oxoglutarate <=> (S)-3-Methyl-2-oxopentanoic acid + L-Glutamate (R02199, EC 2.6.1.42). Catalysed by branched-chain amino acid aminotransferase: ilvE.

## Lysine biosynthesis, succinyl-DAP pathway, aspartate => lysine (module M00016, complete in this genome)
1) L-Aspartate => 4-Phospho-L-aspartate. ATP + L-Aspartate <=> ADP + 4-Phospho-L-aspartate (R00480, EC 2.7.2.4). Catalysed by aspartate kinase: BTI_1400.
2) 4-Phospho-L-aspartate => L-Aspartate 4-semialdehyde. L-Aspartate 4-semialdehyde + Orthophosphate + NADP+ <=> 4-Phospho-L-aspartate + NADPH + H+ (R02291, EC 1.2.1.11). Catalysed by aspartate-semialdehyde dehydrogenase: asd (BTI_4215).
3) L-Aspartate 4-semialdehyde => (2S,4S)-4-Hydroxy-2,3,4,5-tetrahydrodipicolinate. L-Aspartate 4-semialdehyde + Pyruvate <=> (2S,4S)-4-Hydroxy-2,3,4,5-tetrahydrodipicolinate + H2O (R10147, EC 4.3.3.7). Catalysed by 4-hydroxy-tetrahydrodipicolinate synthase: dapA (BTI_1379), BTI_2879, dapA (BTI_3384).
4) (2S,4S)-4-Hydroxy-2,3,4,5-tetrahydrodipicolinate => 2,3,4,5-Tetrahydrodipicolinate. 2,3,4,5-Tetrahydrodipicolinate + NAD+ + H2O <=> (2S,4S)-4-Hydroxy-2,3,4,5-tetrahydrodipicolinate + NADH + H+ (R04198, EC 1.17.1.8). Catalysed by 4-hydroxy-tetrahydrodipicolinate reductase: dapB (BTI_667). Alternatively: 2,3,4,5-Tetrahydrodipicolinate + NADP+ + H2O <=> (2S,4S)-4-Hydroxy-2,3,4,5-tetrahydrodipicolinate + NADPH + H+ (R04199, EC 1.17.1.8). Catalysed by 4-hydroxy-tetrahydrodipicolinate reductase: dapB.
5) 2,3,4,5-Tetrahydrodipicolinate => N-Succinyl-2-L-amino-6-oxoheptanedioate. Succinyl-CoA + 2,3,4,5-Tetrahydrodipicolinate + H2O <=> CoA + N-Succinyl-2-L-amino-6-oxoheptanedioate (R04365, EC 2.3.1.117). Catalysed by 2,3,4,5-tetrahydropyridine-2,6-dicarboxylate N-succinyltransferase: dapD (BTI_1461).
6) N-Succinyl-2-L-amino-6-oxoheptanedioate => N-Succinyl-LL-2,6-diaminoheptanedioate. N-Succinyl-LL-2,6-diaminoheptanedioate + 2-Oxoglutarate <=> N-Succinyl-2-L-amino-6-oxoheptanedioate + L-Glutamate (R04475, EC 2.6.1.17). Catalysed by acetylornithine/N-succinyldiaminopimelate aminotransferase: argD (BTI_2889); N-succinyldiaminopimelate aminotransferase: dapC (BTI_1462).
7) N-Succinyl-LL-2,6-diaminoheptanedioate => LL-2,6-Diaminoheptanedioate. N-Succinyl-LL-2,6-diaminoheptanedioate + H2O <=> Succinate + LL-2,6-Diaminoheptanedioate (R02734, EC 3.5.1.18). Catalysed by succinyl-diaminopimelate desuccinylase: dapE (BTI_1459).
8) LL-2,6-Diaminoheptanedioate <=> meso-2,6-Diaminoheptanedioate (R02735, EC 5.1.1.7). Catalysed by diaminopimelate epimerase: dapF (BTI_3548), dapF (BTI_5836).
9) meso-2,6-Diaminoheptanedioate => L-Lysine. meso-2,6-Diaminoheptanedioate <=> L-Lysine + CO2 (R00451, EC 4.1.1.20). Catalysed by diaminopimelate decarboxylase: lysA (BTI_389), BTI_4428.

## Histidine biosynthesis, PRPP => histidine (module M00026, complete in this genome)
1) 5-Phospho-alpha-D-ribose 1-diphosphate => 1-(5-Phospho-D-ribosyl)-ATP. 1-(5-Phospho-D-ribosyl)-ATP + Diphosphate <=> ATP + 5-Phospho-alpha-D-ribose 1-diphosphate (R01071, EC 2.4.2.17). Catalysed by ATP phosphoribosyltransferase: hisG (BTI_430); ATP phosphoribosyltransferase regulatory subunit: hisZ (BTI_1737).
2) 1-(5-Phospho-D-ribosyl)-ATP => Phosphoribosyl-AMP. 1-(5-Phospho-D-ribosyl)-ATP + H2O <=> Phosphoribosyl-AMP + Diphosphate (R04035, EC 3.6.1.31). Catalysed by phosphoribosyl-ATP pyrophosphohydrolase: hisE (BTI_439).
3) Phosphoribosyl-AMP => 5-(5-Phospho-D-ribosylaminoformimino)-1-(5-phosphoribosyl)-imidazole-4-carboxamide. Phosphoribosyl-AMP + H2O <=> 5-(5-Phospho-D-ribosylaminoformimino)-1-(5-phosphoribosyl)-imidazole-4-carboxamide (R04037, EC 3.5.4.19). Catalysed by phosphoribosyl-AMP cyclohydrolase: BTI_438.
4) 5-(5-Phospho-D-ribosylaminoformimino)-1-(5-phosphoribosyl)-imidazole-4-carboxamide <=> N-(5'-Phospho-D-1'-ribulosylformimino)-5-amino-1-(5''-phospho-D-ribosyl)-4-imidazolecarboxamide (R04640, EC 5.3.1.16). Catalysed by phosphoribosylformimino-5-aminoimidazole carboxamide ribotide isomerase: hisA (BTI_436).
5) N-(5'-Phospho-D-1'-ribulosylformimino)-5-amino-1-(5''-phospho-D-ribosyl)-4-imidazolecarboxamide => D-erythro-1-(Imidazol-4-yl)glycerol 3-phosphate. N-(5'-Phospho-D-1'-ribulosylformimino)-5-amino-1-(5''-phospho-D-ribosyl)-4-imidazolecarboxamide + L-Glutamine <=> D-erythro-1-(Imidazol-4-yl)glycerol 3-phosphate + 1-(5'-Phosphoribosyl)-5-amino-4-imidazolecarboxamide + L-Glutamate (R04558, EC 4.3.2.10). Catalysed by imidazole glycerol-phosphate synthase subunit HisF: hisF (BTI_437); imidazole glycerol-phosphate synthase subunit HisH: hisH (BTI_435).
6) D-erythro-1-(Imidazol-4-yl)glycerol 3-phosphate => 3-(Imidazol-4-yl)-2-oxopropyl phosphate. D-erythro-1-(Imidazol-4-yl)glycerol 3-phosphate <=> 3-(Imidazol-4-yl)-2-oxopropyl phosphate + H2O (R03457, EC 4.2.1.19). Catalysed by imidazoleglycerol-phosphate dehydratase: BTI_433.
7) 3-(Imidazol-4-yl)-2-oxopropyl phosphate => L-Histidinol phosphate. L-Histidinol phosphate + 2-Oxoglutarate <=> 3-(Imidazol-4-yl)-2-oxopropyl phosphate + L-Glutamate (R03243, EC 2.6.1.9). Catalysed by histidinol-phosphate aminotransferase: hisC (BTI_3230), hisC (BTI_432).
8) L-Histidinol phosphate => L-Histidinol. L-Histidinol phosphate + H2O <=> L-Histidinol + Orthophosphate (R03013, EC 3.1.3.15). Catalysed by histidinol-phosphatase: BTI_787.
9) L-Histidinol => L-Histidinal. L-Histidinol + NAD+ <=> L-Histidinal + NADH + H+ (R03012, EC 1.1.1.23). Catalysed by histidinol dehydrogenase: hisD (BTI_431).
10) L-Histidinal => L-Histidine. L-Histidinal + H2O + NAD+ <=> L-Histidine + NADH + H+ (R01163, EC 1.1.1.23). Catalysed by histidinol dehydrogenase: hisD.

## Shikimate pathway, phosphoenolpyruvate + erythrose-4P => chorismate (module M00022, complete in this genome)
1) Phosphoenolpyruvate + D-Erythrose 4-phosphate => 2-Dehydro-3-deoxy-D-arabino-heptonate 7-phosphate. Phosphoenolpyruvate + D-Erythrose 4-phosphate + H2O <=> 2-Dehydro-3-deoxy-D-arabino-heptonate 7-phosphate + Orthophosphate (R01826, EC 2.5.1.54). Catalysed by 3-deoxy-7-phosphoheptulonate synthase: BTI_3787, BTI_769.
2) 2-Dehydro-3-deoxy-D-arabino-heptonate 7-phosphate => 3-Dehydroquinate. 2-Dehydro-3-deoxy-D-arabino-heptonate 7-phosphate <=> 3-Dehydroquinate + Orthophosphate (R03083, EC 4.2.3.4). Catalysed by 3-dehydroquinate synthase: aroB (BTI_398).
3) 3-Dehydroquinate => 3-Dehydroshikimate. 3-Dehydroquinate <=> 3-Dehydroshikimate + H2O (R03084, EC 4.2.1.10). Catalysed by 3-dehydroquinate dehydratase II: aroQ (BTI_4390), aroQ (BTI_626).
4) 3-Dehydroshikimate => Shikimate. Shikimate + NADP+ <=> 3-Dehydroshikimate + NADPH + H+ (R02413, EC 1.1.1.25). Catalysed by shikimate dehydrogenase: aroE (BTI_632).
5) Shikimate => Shikimate 3-phosphate. ATP + Shikimate <=> ADP + Shikimate 3-phosphate (R02412, EC 2.7.1.71). Catalysed by shikimate kinase: BTI_397.
6) Shikimate 3-phosphate => 5-O-(1-Carboxyvinyl)-3-phosphoshikimate. Phosphoenolpyruvate + Shikimate 3-phosphate <=> Orthophosphate + 5-O-(1-Carboxyvinyl)-3-phosphoshikimate (R03460, EC 2.5.1.19). Catalysed by 3-phosphoshikimate 1-carboxyvinyltransferase: aroA (BTI_1108), BTI_3051, BTI_3104, aroA (BTI_3105).
7) 5-O-(1-Carboxyvinyl)-3-phosphoshikimate => Chorismate. 5-O-(1-Carboxyvinyl)-3-phosphoshikimate <=> Chorismate + Orthophosphate (R01714, EC 4.2.3.5). Catalysed by chorismate synthase: aroC (BTI_2355).

## Tryptophan biosynthesis, chorismate => tryptophan (module M00023, complete in this genome)
1) Chorismate => Anthranilate. Chorismate + Ammonia <=> Anthranilate + Pyruvate + H2O (R00985, EC 4.1.3.27). Catalysed by anthranilate synthase component I: trpE (BTI_550); anthranilate synthase component II: BTI_549. Alternatively: Chorismate + L-Glutamine <=> Anthranilate + Pyruvate + L-Glutamate (R00986, EC 4.1.3.27). Catalysed by anthranilate synthase component I: trpE; anthranilate synthase component II: BTI_549.
2) Anthranilate => N-(5-Phospho-D-ribosyl)anthranilate. N-(5-Phospho-D-ribosyl)anthranilate + Diphosphate <=> Anthranilate + 5-Phospho-alpha-D-ribose 1-diphosphate (R01073, EC 2.4.2.18). Catalysed by anthranilate phosphoribosyltransferase: trpD (BTI_548).
3) N-(5-Phospho-D-ribosyl)anthranilate <=> 1-(2-Carboxyphenylamino)-1-deoxy-D-ribulose 5-phosphate (R03509, EC 5.3.1.24). Catalysed by phosphoribosylanthranilate isomerase: BTI_4212.
4) 1-(2-Carboxyphenylamino)-1-deoxy-D-ribulose 5-phosphate => Indoleglycerol phosphate. 1-(2-Carboxyphenylamino)-1-deoxy-D-ribulose 5-phosphate <=> Indoleglycerol phosphate + CO2 + H2O (R03508, EC 4.1.1.48). Catalysed by indole-3-glycerol phosphate synthase: BTI_4269, BTI_547.
5) Indoleglycerol phosphate => L-Tryptophan. L-Serine + Indoleglycerol phosphate <=> L-Tryptophan + D-Glyceraldehyde 3-phosphate + H2O (R02722, EC 4.2.1.20). Catalysed by tryptophan synthase alpha chain: trpA (BTI_4209); tryptophan synthase beta chain: trpB (BTI_4211).

## Ornithine biosynthesis, glutamate => ornithine (module M00028, complete in this genome)
1) L-Glutamate => N-Acetyl-L-glutamate. Acetyl-CoA + L-Glutamate <=> CoA + N-Acetyl-L-glutamate (R00259, EC 2.3.1.1). Catalysed by glutamate N-acetyltransferase / amino-acid N-acetyltransferase: argJ (BTI_591); amino-acid N-acetyltransferase: argA (BTI_1308).
2) N-Acetyl-L-glutamate => N-Acetyl-L-glutamate 5-phosphate. ATP + N-Acetyl-L-glutamate <=> ADP + N-Acetyl-L-glutamate 5-phosphate (R02649, EC 2.7.2.8). Catalysed by acetylglutamate kinase: argB (BTI_3559).
3) N-Acetyl-L-glutamate 5-phosphate => N-Acetyl-L-glutamate 5-semialdehyde. N-Acetyl-L-glutamate 5-semialdehyde + Orthophosphate + NADP+ <=> N-Acetyl-L-glutamate 5-phosphate + NADPH + H+ (R03443, EC 1.2.1.38). Catalysed by N-acetyl-gamma-glutamyl-phosphate reductase: argC (BTI_307), argC (BTI_4857).
4) N-Acetyl-L-glutamate 5-semialdehyde => N-Acetylornithine. N-Acetylornithine + 2-Oxoglutarate <=> N-Acetyl-L-glutamate 5-semialdehyde + L-Glutamate (R02283, EC 2.6.1.11). Catalysed by acetylornithine/N-succinyldiaminopimelate aminotransferase: argD.
5) N-Acetylornithine => L-Ornithine. N-Acetylornithine + H2O <=> Acetate + L-Ornithine (R00669, EC 3.5.1.16). Catalysed by acetylornithine deacetylase: argE (BTI_1536). Alternatively: N-Acetylornithine + L-Glutamate <=> L-Ornithine + N-Acetyl-L-glutamate (R02282, EC 2.3.1.35). Catalysed by glutamate N-acetyltransferase / amino-acid N-acetyltransferase: argJ.

## Glycolysis, core module involving three-carbon compounds (module M00002, complete in this genome)
1) Glycerone phosphate <=> D-Glyceraldehyde 3-phosphate. D-Glyceraldehyde 3-phosphate <=> Glycerone phosphate (R01015, EC 5.3.1.1). Catalysed by triosephosphate isomerase (TIM): tpiA (BTI_2639).
2) D-Glyceraldehyde 3-phosphate <=> 3-Phospho-D-glyceroyl phosphate. D-Glyceraldehyde 3-phosphate + Orthophosphate + NAD+ <=> 3-Phospho-D-glyceroyl phosphate + NADH + H+ (R01061, EC 1.2.1.12). Catalysed by glyceraldehyde 3-phosphate dehydrogenase (phosphorylating): gap (BTI_656).
3) 3-Phospho-D-glyceroyl phosphate <=> 3-Phospho-D-glycerate. ATP + 3-Phospho-D-glycerate <=> ADP + 3-Phospho-D-glyceroyl phosphate (R01512, EC 2.7.2.3). Catalysed by phosphoglycerate kinase: BTI_3024.
4) 3-Phospho-D-glycerate <=> 2-Phospho-D-glycerate. 2-Phospho-D-glycerate <=> 3-Phospho-D-glycerate (R01518, EC 5.4.2.11). Catalysed by 2,3-bisphosphoglycerate-dependent phosphoglycerate mutase: gpmA (BTI_3290); 2,3-bisphosphoglycerate-dependent phosphoglycerate mutase: BTI_702.
5) 2-Phospho-D-glycerate <=> Phosphoenolpyruvate. 2-Phospho-D-glycerate <=> Phosphoenolpyruvate + H2O (R00658, EC 4.2.1.11). Catalysed by enolase 1/2/3: eno (BTI_1367).
6) Phosphoenolpyruvate => Pyruvate. ATP + Pyruvate <=> ADP + Phosphoenolpyruvate (R00200, EC 2.7.1.40). Catalysed by pyruvate kinase: pyk (BTI_3023), pyk (BTI_4661).

## Threonine biosynthesis, aspartate => homoserine => threonine (module M00018, complete in this genome)
1) L-Aspartate => 4-Phospho-L-aspartate. Reaction R00480 (BTI_1400), as in step 1 of module M00016.
2) 4-Phospho-L-aspartate => L-Aspartate 4-semialdehyde. Reaction R02291 (asd), as in step 2 of module M00016.
3) L-Aspartate 4-semialdehyde => L-Homoserine. L-Homoserine + NAD+ <=> L-Aspartate 4-semialdehyde + NADH + H+ (R01773, EC 1.1.1.3). Catalysed by homoserine dehydrogenase: BTI_1686. Alternatively: L-Homoserine + NADP+ <=> L-Aspartate 4-semialdehyde + NADPH + H+ (R01775, EC 1.1.1.3). Catalysed by homoserine dehydrogenase: BTI_1686.
4) L-Homoserine => O-Phospho-L-homoserine. ATP + L-Homoserine <=> ADP + O-Phospho-L-homoserine (R01771, EC 2.7.1.39). Catalysed by homoserine kinase type II: thrB (BTI_5210).
5) O-Phospho-L-homoserine => L-Threonine. O-Phospho-L-homoserine + H2O <=> L-Threonine + Orthophosphate (R01466, EC 4.2.3.1). Catalysed by threonine synthase: thrC (BTI_1687).

## Pentose phosphate pathway, non-oxidative phase, fructose-6P => ribose-5P (module M00007, complete in this genome)
1) D-Fructose 6-phosphate + D-Glyceraldehyde 3-phosphate <=> D-Erythrose 4-phosphate + D-Xylulose 5-phosphate (R01067, EC 2.2.1.1). Catalysed by transketolase: tkt (BTI_655).
2) D-Erythrose 4-phosphate + D-Fructose 6-phosphate <=> Sedoheptulose 7-phosphate + D-Glyceraldehyde 3-phosphate. Sedoheptulose 7-phosphate + D-Glyceraldehyde 3-phosphate <=> D-Erythrose 4-phosphate + D-Fructose 6-phosphate (R08575, EC 2.2.1.2). Catalysed by transaldolase: tal (BTI_2741).
3) Sedoheptulose 7-phosphate + D-Glyceraldehyde 3-phosphate <=> D-Ribose 5-phosphate + D-Xylulose 5-phosphate (R01641, EC 2.2.1.1). Catalysed by transketolase: tkt.
4) D-Xylulose 5-phosphate <=> D-Ribulose 5-phosphate. D-Ribulose 5-phosphate <=> D-Xylulose 5-phosphate (R01529, EC 5.1.3.1). Catalysed by ribulose-phosphate 3-epimerase: rpe (BTI_552).
5) D-Ribulose 5-phosphate <=> D-Ribose 5-phosphate. D-Ribose 5-phosphate <=> D-Ribulose 5-phosphate (R01056, EC 5.3.1.6). Catalysed by ribose 5-phosphate isomerase A: rpiA (BTI_2151); ribose 5-phosphate isomerase B: rpiB (BTI_4471).

## Serine biosynthesis, glycerate-3P => serine (module M00020, complete in this genome)
1) 3-Phospho-D-glycerate <=> 3-Phosphonooxypyruvate. 3-Phospho-D-glycerate + NAD+ <=> 3-Phosphonooxypyruvate + NADH + H+ (R01513, EC 1.1.1.95). Catalysed by D-3-phosphoglycerate dehydrogenase / 2-oxoglutarate reductase: serA (BTI_2589), BTI_3596.
2) 3-Phosphonooxypyruvate <=> O-Phospho-L-serine. O-Phospho-L-serine + 2-Oxoglutarate <=> 3-Phosphonooxypyruvate + L-Glutamate (R04173, EC 2.6.1.52). Catalysed by phosphoserine aminotransferase: serC (BTI_1106).
3) O-Phospho-L-serine => L-Serine. O-Phospho-L-serine + H2O <=> L-Serine + Orthophosphate (R00582, EC 3.1.3.3). Catalysed by phosphoserine phosphatase: serB (BTI_1758).

## Phenylalanine biosynthesis, chorismate => phenylpyruvate => phenylalanine (module M00024, complete in this genome)
1) Chorismate <=> Prephenate (R01715, EC 5.4.99.5). Catalysed by chorismate mutase: BTI_1053; chorismate mutase / prephenate dehydratase: pheA (BTI_1107).
2) Prephenate => Phenylpyruvate. Prephenate <=> Phenylpyruvate + H2O + CO2 (R01373, EC 4.2.1.51, 4.2.1.91). Catalysed by cyclohexadienyl dehydratase: pheC (BTI_167); chorismate mutase / prephenate dehydratase: pheA.
3) Phenylpyruvate => L-Phenylalanine. L-Phenylalanine + 2-Oxoglutarate <=> Phenylpyruvate + L-Glutamate (R00694, EC 2.6.1.57, 2.6.1.9). Catalysed by histidinol-phosphate aminotransferase: hisC; aromatic-amino-acid transaminase: BTI_4367, tyrB (BTI_5618).

## Citrate cycle, first carbon oxidation, oxaloacetate => 2-oxoglutarate (module M00010, complete in this genome)
1) Oxaloacetate + Acetyl-CoA => Citrate. Citrate + CoA <=> Acetyl-CoA + H2O + Oxaloacetate (R00351, EC 2.3.3.1, 2.3.3.5). Catalysed by citrate synthase: BTI_2932, gltA (BTI_4226); 2-methylcitrate synthase: BTI_4522.
2) Citrate => Isocitrate. Citrate <=> cis-Aconitate + H2O (R01325, EC 4.2.1.3). Catalysed by aconitate hydratase: acnA (BTI_4237). Then: Isocitrate <=> cis-Aconitate + H2O (R01900, EC 4.2.1.3). Catalysed by aconitate hydratase: acnA. Alternatively: Citrate <=> Isocitrate (R01324, EC 4.2.1.3). Catalysed by aconitate hydratase: acnA.
3) Isocitrate => 2-Oxoglutarate. Isocitrate + NADP+ <=> Oxalosuccinate + NADPH + H+ (R01899, EC 1.1.1.42). Catalysed by isocitrate dehydrogenase: icd (BTI_2921). Then: Oxalosuccinate <=> 2-Oxoglutarate + CO2 (R00268, EC 1.1.1.42). Catalysed by isocitrate dehydrogenase: icd. Alternatively: Isocitrate + NADP+ <=> 2-Oxoglutarate + CO2 + NADPH + H+ (R00267, EC 1.1.1.42). Catalysed by isocitrate dehydrogenase: icd.

## Proline biosynthesis, glutamate => proline (module M00015, complete in this genome)
1) L-Glutamate => L-Glutamyl 5-phosphate. ATP + L-Glutamate <=> ADP + L-Glutamyl 5-phosphate (R00239, EC 2.7.2.11). Catalysed by glutamate 5-kinase: proB (BTI_606).
2) L-Glutamyl 5-phosphate => L-Glutamate 5-semialdehyde. L-Glutamate 5-semialdehyde + Orthophosphate + NADP+ <=> L-Glutamyl 5-phosphate + NADPH + H+ (R03313, EC 1.2.1.41). Catalysed by glutamate-5-semialdehyde dehydrogenase: proA (BTI_673).
3) L-Glutamate 5-semialdehyde => (S)-1-Pyrroline-5-carboxylate. L-Glutamate 5-semialdehyde <=> (S)-1-Pyrroline-5-carboxylate + H2O (R03314). Non-enzymatic.
4) (S)-1-Pyrroline-5-carboxylate => L-Proline. L-Proline + NADP+ <=> (S)-1-Pyrroline-5-carboxylate + NADPH + H+ (R01251, EC 1.5.1.2). Catalysed by pyrroline-5-carboxylate reductase: proC (BTI_761).

## Arginine biosynthesis, ornithine => arginine (module M00844, complete in this genome)
1) Carbamoyl phosphate + L-Ornithine => L-Citrulline. Carbamoyl phosphate + L-Ornithine <=> Orthophosphate + L-Citrulline (R01398, EC 2.1.3.3). Catalysed by ornithine carbamoyltransferase: argF (BTI_2019), argF (BTI_2952).
2) L-Citrulline + L-Aspartate => N-(L-Arginino)succinate. ATP + L-Citrulline + L-Aspartate <=> AMP + Diphosphate + N-(L-Arginino)succinate (R01954, EC 6.3.4.5). Catalysed by argininosuccinate synthase: argG (BTI_3426).
3) N-(L-Arginino)succinate => L-Arginine + Fumarate. N-(L-Arginino)succinate <=> Fumarate + L-Arginine (R01086, EC 4.3.2.1). Catalysed by argininosuccinate lyase: argH (BTI_2823).

## Cysteine biosynthesis, serine => cysteine (module M00021, complete in this genome)
1) L-Serine => O-Acetyl-L-serine. L-Serine + Acetyl-CoA <=> O-Acetyl-L-serine + CoA (R00586, EC 2.3.1.30). Catalysed by serine O-acetyltransferase: cysE (BTI_1390), BTI_3850, BTI_4714.
2) O-Acetyl-L-serine + Hydrogen sulfide => L-Cysteine. O-Acetyl-L-serine + Hydrogen sulfide <=> L-Cysteine + Acetate (R00897, EC 2.5.1.47). Catalysed by cysteine synthase: BTI_5245, BTI_5861.

## Methionine biosynthesis, aspartate => homoserine => methionine (module M00017, partly present)
1) L-Aspartate => 4-Phospho-L-aspartate. Reaction R00480 (BTI_1400), as in step 1 of module M00016.
2) 4-Phospho-L-aspartate => L-Aspartate 4-semialdehyde. Reaction R02291 (asd), as in step 2 of module M00016.
3) L-Aspartate 4-semialdehyde => L-Homoserine. Reaction R01773 (BTI_1686), as in step 3 of module M00018. Alternatively: Reaction R01775 (BTI_1686), as in step 3 of module M00018.
4) L-Homoserine => O-Succinyl-L-homoserine. Succinyl-CoA + L-Homoserine <=> CoA + O-Succinyl-L-homoserine (R01777, EC 2.3.1.46). Catalysed by homoserine O-acetyltransferase/O-succinyltransferase: metX (BTI_3562).
5) O-Succinyl-L-homoserine => L-Cystathionine. Reaction R03260. No gene is listed for this step.
6) From the product of step 3: L-Homoserine => O-Phospho-L-homoserine. Reaction R01771 (thrB), as in step 4 of module M00018.
7) O-Phospho-L-homoserine => L-Cystathionine. Reaction R13363. No gene is listed for this step.
8) L-Cystathionine => L-Homocysteine. L-Cystathionine + H2O <=> L-Homocysteine + Ammonia + Pyruvate (R01286, EC 4.4.1.13). Catalysed by cysteine-S-conjugate beta-lyase: metC (BTI_1757).
9) L-Homocysteine => L-Methionine. 5-Methyltetrahydrofolate + L-Homocysteine <=> Tetrahydrofolate + L-Methionine (R00946, EC 2.1.1.13). Catalysed by 5-methyltetrahydrofolate--homocysteine methyltransferase: BTI_3348, metH (BTI_3349). Alternatively: 5-Methyltetrahydropteroyltri-L-glutamate + L-Homocysteine <=> Tetrahydropteroyltri-L-glutamate + L-Methionine (R04405, EC 2.1.1.14). Catalysed by 5-methyltetrahydropteroyltriglutamate--homocysteine methyltransferase: metE (BTI_1064).

## Isoleucine biosynthesis, pyruvate => 2-oxobutanoate (module M00535, partly present)
1) Pyruvate => (R)-2-Methylmalate. Reaction R07399. No gene is listed for this step.
2) (R)-2-Methylmalate => 2-Methylmaleate. (R)-2-Methylmalate <=> 2-Methylmaleate + H2O (R03896, EC 4.2.1.35). Catalysed by 3-isopropylmalate/(R)-2-methylmalate dehydratase large subunit: leuC (BTI_4220); 3-isopropylmalate/(R)-2-methylmalate dehydratase small subunit: leuD (BTI_4218).
3) 2-Methylmaleate => D-erythro-3-Methylmalate. 2-Methylmaleate + H2O <=> D-erythro-3-Methylmalate (R03898, EC 4.2.1.35). Catalysed by 3-isopropylmalate/(R)-2-methylmalate dehydratase large subunit: leuC; 3-isopropylmalate/(R)-2-methylmalate dehydratase small subunit: leuD.
4) D-erythro-3-Methylmalate => 2-Oxobutanoate. 2-Oxobutanoate + CO2 + NADH + H+ <=> D-erythro-3-Methylmalate + NAD+ (R00994, EC 1.1.1.85). Catalysed by 3-isopropylmalate dehydrogenase: leuB (BTI_4217).

## Formaldehyde assimilation, ribulose monophosphate pathway (module M00345, partly present)
1) D-Ribulose 5-phosphate + Formaldehyde <=> D-arabino-Hex-3-ulose 6-phosphate. Reaction R05338. No gene is listed for this step.
2) D-arabino-Hex-3-ulose 6-phosphate <=> D-Fructose 6-phosphate. Reaction R05339. No gene is listed for this step.
3) D-Fructose 6-phosphate <=> D-Fructose 1,6-bisphosphate. ATP + D-Fructose 6-phosphate <=> ADP + D-Fructose 1,6-bisphosphate (R00756, EC 2.7.1.11). Catalysed by 6-phosphofructokinase 2: BTI_5036.
4) D-Fructose 1,6-bisphosphate <=> D-Glyceraldehyde 3-phosphate. D-Fructose 1,6-bisphosphate <=> Glycerone phosphate + D-Glyceraldehyde 3-phosphate (R01068, EC 4.1.2.13). Catalysed by fructose-bisphosphate aldolase, class II: fba (BTI_3022).

## Further reactions
- N-Acetyl-L-citrulline => L-Citrulline. N-Acetyl-L-citrulline + H2O <=> Acetate + L-Citrulline (R09107, EC 3.5.1.16). Catalysed by acetylornithine deacetylase: argE.
- L-Threonine => 2-Oxobutanoate. L-Threonine <=> 2-Oxobutanoate + Ammonia (R00996, EC 4.3.1.19). Catalysed by threonine dehydratase: psdht (BTI_1535), ilvA (BTI_3155), ilvA (BTI_3766).
- L-Methionine => S-Adenosyl-L-methionine. Orthophosphate + Diphosphate + S-Adenosyl-L-methionine <=> ATP + L-Methionine + H2O (R00177, EC 2.5.1.6). Catalysed by S-adenosylmethionine synthetase: metK (BTI_3546).
- S-Adenosyl-L-homocysteine => S-Ribosyl-L-homocysteine. S-Adenosyl-L-homocysteine + H2O <=> S-Ribosyl-L-homocysteine + Adenine (R00194, EC 3.2.2.9). Catalysed by adenosylhomocysteine nucleosidase: mtnN (BTI_2372).
- 3-(4-Hydroxyphenyl)pyruvate => L-Tyrosine. L-Tyrosine + 2-Oxoglutarate <=> 3-(4-Hydroxyphenyl)pyruvate + L-Glutamate (R00734, EC 2.6.1.57, 2.6.1.9). Catalysed by histidinol-phosphate aminotransferase: hisC; aromatic-amino-acid transaminase: BTI_4367, tyrB.
- Prephenate => L-Arogenate. Oxaloacetate + L-Arogenate <=> L-Aspartate + Prephenate (R01731, EC 2.6.1.57). Catalysed by aromatic-amino-acid transaminase: BTI_4367, tyrB.
- L-Arogenate => L-Phenylalanine. L-Arogenate <=> L-Phenylalanine + H2O + CO2 (R00691, EC 4.2.1.51, 4.2.1.91). Catalysed by cyclohexadienyl dehydratase: pheC; chorismate mutase / prephenate dehydratase: pheA.
- D-Ribose 5-phosphate => 5-Phospho-alpha-D-ribose 1-diphosphate. ATP + D-Ribose 5-phosphate <=> AMP + 5-Phospho-alpha-D-ribose 1-diphosphate (R01049, EC 2.7.6.1). Catalysed by ribose-phosphate pyrophosphokinase: prs (BTI_3227), prs (BTI_4678).
- 3-Methyl-2-oxobutanoic acid => alpha-Isopropylmalate. alpha-Isopropylmalate + CoA <=> Acetyl-CoA + 3-Methyl-2-oxobutanoic acid + H2O (R01213, EC 2.3.3.13). Catalysed by 2-isopropylmalate synthase: leuA (BTI_2647), leuA (BTI_3240).
- alpha-Isopropylmalate => (2R,3S)-3-Isopropylmalate. (2R,3S)-3-Isopropylmalate <=> alpha-Isopropylmalate (R10170, EC 4.2.1.33). Catalysed by 3-isopropylmalate/(R)-2-methylmalate dehydratase large subunit: leuC; 3-isopropylmalate/(R)-2-methylmalate dehydratase small subunit: leuD.
- (2R,3S)-3-Isopropylmalate => 4-Methyl-2-oxopentanoate. (2R,3S)-3-Isopropylmalate + NAD+ <=> 4-Methyl-2-oxopentanoate + CO2 + NADH + H+ (R10052, EC 1.1.1.85). Catalysed by 3-isopropylmalate dehydrogenase: leuB.
- L-Aspartate => L-Asparagine. ATP + L-Aspartate + L-Glutamine + H2O <=> AMP + Diphosphate + L-Asparagine + L-Glutamate (R00578, EC 6.3.5.4). Catalysed by asparagine synthase (glutamine-hydrolysing): asnB (BTI_1883), asnB (BTI_3106), asnB (BTI_5312), asnB (BTI_5485).
- L-Glutamate => L-Glutamine. ATP + L-Glutamate + Ammonia <=> ADP + Orthophosphate + L-Glutamine (R00253, EC 6.3.1.2). Catalysed by glutamine synthetase: BTI_1298, glnA (BTI_1315), BTI_4312.
- L-Glutamine => L-Glutamate. 2 L-Glutamate + NADP+ <=> L-Glutamine + 2-Oxoglutarate + NADPH + H+ (R00114, EC 1.4.1.13). Catalysed by glutamate synthase (NADPH) large chain: BTI_407; glutamate synthase (NADPH) small chain: gltD (BTI_409).
- L-Threonine <=> Glycine. L-Threonine <=> Glycine + Acetaldehyde (R00751, EC 4.1.2.48). Catalysed by threonine aldolase: BTI_2219, ltaE (BTI_4489).
- Glycine <=> L-Serine. 5,10-Methylenetetrahydrofolate + Glycine + H2O <=> Tetrahydrofolate + L-Serine (R00945, EC 2.1.2.1). Catalysed by glycine hydroxymethyltransferase: glyA2 (BTI_5376), BTI_846.
- L-Serine => Pyruvate. L-Serine <=> Pyruvate + Ammonia (R00220, EC 4.3.1.17, 4.3.1.19). Catalysed by L-serine dehydratase: BTI_199, BTI_3876; threonine dehydratase: psdht, ilvA.
- 2-Oxoglutarate <=> L-Glutamate. L-Alanine + 2-Oxoglutarate <=> Pyruvate + L-Glutamate (R00258, EC 2.6.1.2). Catalysed by alanine-synthesizing transaminase: BTI_1685.
- (S)-1-Pyrroline-5-carboxylate => L-Proline. L-Proline + NAD+ <=> (S)-1-Pyrroline-5-carboxylate + NADH + H+ (R01248, EC 1.5.1.2). Catalysed by pyrroline-5-carboxylate reductase: proC.
- O-Phospho-L-serine => L-Cysteine. O-Phospho-L-serine + Hydrogen sulfide <=> L-Cysteine + Orthophosphate (R07274, EC 2.5.1.47). Catalysed by cysteine synthase: BTI_5245, BTI_5861.
- L-Phenylalanine => L-Tyrosine. Tetrahydrobiopterin + L-Phenylalanine + Oxygen <=> Dihydrobiopterin + L-Tyrosine + H2O (R01795, EC 1.14.16.1). Catalysed by phenylalanine-4-hydroxylase: phhA (BTI_135).
- O-Acetyl-L-serine => S-Sulfo-L-cysteine. O-Acetyl-L-serine + Thiosulfate <=> S-Sulfo-L-cysteine + Acetate (R03132, EC 2.5.1.144). Catalysed by S-sulfo-L-cysteine synthase (O-acetyl-L-serine-dependent): cysM (BTI_1118).
- L-Histidinol => L-Histidine. L-Histidinol + 2 NAD+ + H2O <=> L-Histidine + 2 NADH + 2 H+ (R01158, EC 1.1.1.23). Catalysed by histidinol dehydrogenase: hisD.
- L-Leucine <=> 4-Methyl-2-oxopentanoate. L-Leucine + 2-Oxoglutarate <=> 4-Methyl-2-oxopentanoate + L-Glutamate (R01090, EC 2.6.1.42). Catalysed by branched-chain amino acid aminotransferase: ilvE.

## Modules complete in this genome
- Valine/isoleucine biosynthesis, pyruvate => valine / 2-oxobutanoate => isoleucine (M00019)
- Serine biosynthesis, glycerate-3P => serine (M00020)
- Cysteine biosynthesis, serine => cysteine (M00021)
- Shikimate pathway, phosphoenolpyruvate + erythrose-4P => chorismate (M00022)
- Tryptophan biosynthesis, chorismate => tryptophan (M00023)
- Phenylalanine biosynthesis, chorismate => phenylpyruvate => phenylalanine (M00024)
- Histidine biosynthesis, PRPP => histidine (M00026)
- Ornithine biosynthesis, glutamate => ornithine (M00028)
- Citrate cycle, first carbon oxidation, oxaloacetate => 2-oxoglutarate (M00010)
- Glycolysis, core module involving three-carbon compounds (M00002)
- PRPP biosynthesis, ribose-5P => PRPP (M00005)
- Pentose phosphate pathway, non-oxidative phase, fructose-6P => ribose-5P (M00007)
- Proline biosynthesis, glutamate => proline (M00015)
- Lysine biosynthesis, succinyl-DAP pathway, aspartate => lysine (M00016)
- Threonine biosynthesis, aspartate => homoserine => threonine (M00018)
- Isoleucine biosynthesis, threonine => 2-oxobutanoate => isoleucine (M00570)
- Leucine biosynthesis, 2-oxoisovalerate => 2-oxoisocaproate (M00432)
- Arginine biosynthesis, ornithine => arginine (M00844)
